Pyrimidine catabolism in Streptococcus sanguinis SK340
Subsystem of AGORA2 Streptococcus sanguinis SK340, a genome-scale metabolic model of Streptococcus sanguinis SK340, version 2.01. It holds 17 reactions and 24 genes.

1. dCMP deaminase irreversible (DCMPDAi)
   dCMP + H2O + H+ => dUMP + Ammonium  (cytosol)
   Genes: HMPREF9387_RS07180

2. 5-Nucleotidase (dUMP) (NTD1), EC 3.1.3.5, 3.1.3.89
   dUMP + H2O => Deoxyuridine + phosphate  (cytosol)
   Genes: HMPREF9387_RS05795

3. dCTP aminohydrolase (dUMP-forming) (DCTPAH)
   dCTP + 2 H2O => dUMP + Ammonium + Diphosphate  (cytosol)
   Genes: HMPREF9387_RS04815 or WP_002921451.1

4. NAD dependent dihydoorotic acid dehydrogenase (DHORDnad)
   (S)-dihydroorotate + NAD+ => H+ + NADH + Orotate  (cytosol)
   Genes: 888814.4.1138_10.peg or 888814.4.1139_11.peg

5. Dihydropyrimidinase (5, 6-Dihydrouracil) (DHPM1), EC 3.5.2.2
   5,6-dihydrouracil + H2O => N-carbamoyl-beta-alaninate + H+  (cytosol)
   Genes: HMPREF9387_RS06440 or HMPREF9387_RS06455 or HMPREF9387_RS06445 or HMPREF9387_RS07005 or HMPREF9387_RS09420 or HMPREF9387_RS09425 or HMPREF9387_RS03345

6. DUTP Diphosphatase (DUTPDP), EC 3.6.1.-, 3.6.1.23, 3.6.1.9
   dUTP + H2O => dUMP + H+ + Diphosphate  (cytosol)
   Genes: (WP_002926229.1 or HMPREF9387_RS01010) or (HMPREF9387_RS01975 or WP_002898872.1)

7. 5-Nucleotidase (UMP) (NTD2), EC 3.1.3.5
   H2O + UMP => phosphate + Uridine  (cytosol)
   Genes: HMPREF9387_RS05795

8. Pyrimidine-Nucleoside Phosphorylase (Uracil) (PYNP2r), EC 2.4.2.2, 2.4.2.3
   phosphate + Uridine <=> alpha-D-Ribose 1-phosphate + uracil  (cytosol)
   Genes: (HMPREF9387_RS04805 or WP_032908185.1) or (HMPREF9387_RS01570 or HMPREF9387_RS02770)

9. pyrimidine nucleoside phosphorylase cytosine (PYNP1r), EC 2.4.2.2
   cytosine + alpha-D-Ribose 1-phosphate <=> Cytidine + phosphate  (cytosol)
   Genes: HMPREF9387_RS04805 or WP_032908185.1

10. Cytidine Deaminase (CYTD), EC 3.5.4.5
   Cytidine + H2O + H+ => Ammonium + Uridine  (cytosol)
   Genes: (WP_002921451.1 or HMPREF9387_RS04815) or HMPREF9387_RS03080

11. 5-Nucleotidase (dCMP) (NTD3), EC 3.1.3.5, 3.1.3.89
   dCMP + H2O => Deoxycytidine + phosphate  (cytosol)
   Genes: HMPREF9387_RS05795

12. Deoxycytidine Deaminase (DCYTD), EC 3.5.4.5
   Deoxycytidine + H2O + H+ => Deoxyuridine + Ammonium  (cytosol)
   Genes: (WP_002921451.1 or HMPREF9387_RS04815) or HMPREF9387_RS03080

13. 5-Nucleotidase (CMP) (NTD4), EC 3.1.3.5, 3.1.3.91
   CMP + H2O => Cytidine + phosphate  (cytosol)
   Genes: HMPREF9387_RS05795

14. 5-Nucleotidase (dTMP) (NTD5), EC 3.1.3.35, 3.1.3.5, 3.1.3.89
   dTMP + H2O => phosphate + Thymidine  (cytosol)
   Genes: HMPREF9387_RS05795

15. 5, 6-Dihydrouracil:NAD+ Oxidoreductase (r0236), EC 1.3.1.1
   5,6-dihydrouracil + NAD+ => H+ + NADH + uracil  (cytosol)
   Genes: HMPREF9387_RS06955 or WP_002924219.1

16. 5, 6-Dihydrothymine:NAD+ Oxidoreductase (r0330), EC 1.3.1.1
   H+ + NADH + Thymine => 5,6-dihydrothymine + NAD+  (cytosol)
   Genes: WP_002924219.1 or HMPREF9387_RS06955

17. Dihydropyrimidinase (Dihydrothymine) (DHPM2), EC 3.5.2.2
   5,6-dihydrothymine + H2O => 3-Ureidoisobutyrate + H+  (cytosol)
   Genes: HMPREF9387_RS06445 or HMPREF9387_RS06455 or HMPREF9387_RS07005 or HMPREF9387_RS09420 or HMPREF9387_RS06440 or HMPREF9387_RS03345 or HMPREF9387_RS09425

Genes: WP_002921451.1, HMPREF9387_RS04815, HMPREF9387_RS03080, HMPREF9387_RS07180, 888814.4.1138_10.peg, 888814.4.1139_11.peg, HMPREF9387_RS06440, HMPREF9387_RS06455, HMPREF9387_RS06445, HMPREF9387_RS07005, HMPREF9387_RS09420, HMPREF9387_RS09425, HMPREF9387_RS03345, WP_002926229.1, HMPREF9387_RS01010, HMPREF9387_RS01975, WP_002898872.1, HMPREF9387_RS05795, HMPREF9387_RS04805, WP_032908185.1, HMPREF9387_RS01570, HMPREF9387_RS02770, HMPREF9387_RS06955, WP_002924219.1